One subsystem of gapfilled_cpd00016_c0 (C-CoMP-STC/GEM-mit1002), a genome-scale metabolic model of an organism or community that the file does not name: 13 reactions and 16 genes.
The model file names no subsystems; reactions are grouped by the subsystem or pathway that their identifiers have in BiGG, VMH, KEGG or MetaCyc, so a group may be only a fragment of its pathway.

1. phosphate:oxaloacetate carboxy-lyase (adding phosphate;phosphoenolpyruvate-forming), EC 4.1.1.31
   Phosphate + Oxaloacetate + H+ ⇌ H2O + CO2 + Phosphoenolpyruvate  (cytosol)
   Genes: 3379

2. (S)-lactaldehyde:NAD+ oxidoreductase, EC 1.2.1.-, 1.2.1.21, 1.2.1.22
   H2O + NAD + L-Lactaldehyde ⇌ NADH + 2 H+ + L-Lactate  (cytosol)
   Genes: 3191

3. (S)-Lactate:ferricytochrome-c 2-oxidoreductase, EC 1.1.2.3
   2 Cytochrome c3+ + L-Lactate ⇌ Pyruvate + 2 H+ + 2 Cytochrome c2+  (cytosol)
   Genes: 3189 or 3602 or 3221

4. ATP:pyruvate,water phosphotransferase, EC 2.7.9.2
   H2O + ATP + Pyruvate → Phosphate + AMP + Phosphoenolpyruvate + 3 H+  (cytosol)
   Genes: 1741

5. (R)-Lactate:NAD+ oxidoreductase, EC 1.1.1.28
   NAD + D-Lactate ⇌ NADH + Pyruvate + H+  (cytosol)
   Genes: 3222 or 1895 or 2582

6. Acetyl-CoA:formate C-acetyltransferase, EC 2.3.1.54
   Acetyl-CoA + Formate ⇌ CoA + Pyruvate  (cytosol)

7. lactate racemase, EC 5.1.2.1
   L-Lactate ⇌ D-Lactate  (cytosol)

8. Acetyl phosphate phosphohydrolase, EC 3.6.1.7
   H2O + Acetylphosphate → Phosphate + Acetate + H+  (cytosol)
   Genes: 272

9. (R)-S-Lactoylglutathione hydrolase, EC 3.1.2.6
   H2O + (R)-S-Lactoylglutathione → GSH + H+ + D-Lactate  (cytosol)
   Genes: 2409

10. (R)-S-Lactoylglutathione methylglyoxal-lyase (isomerizing), EC 4.4.1.5
   (R)-S-Lactoylglutathione ⇌ GSH + 2-Oxopropanal  (cytosol)
   Genes: 1210 or 2828

11. acetyl-CoA:glyoxylate C-acetyltransferase (thioester-hydrolysing, carboxymethyl-forming), EC 2.3.3.9, 4.1.3.2
   H2O + Acetyl-CoA + Glyoxalate → CoA + H+ + L-Malate  (cytosol)
   Genes: 2735

12. (S)-malate:NAD+ oxidoreductase (decarboxylating), EC 1.1.1.38, 1.1.1.39
   NAD + L-Malate → NADH + CO2 + Pyruvate  (cytosol)
   Genes: 439

13. (S)-Malate:NADP+ oxidoreductase(oxaloacetate-decarboxylating), EC 1.1.1.40
   NADP + L-Malate → NADPH + CO2 + Pyruvate  (cytosol)
   Genes: 3548

Subsystem: Pyruvate metabolism